Lactobacillus jensenii IM59 (Tjmoutinho/Lactobacillus): Porphyrin and chlorophyll metabolism
Organism: Lactobacillus jensenii IM59
16 reactions and 3 genes.
The model file names no subsystems; reactions are grouped by the subsystem or pathway that their identifiers have in BiGG, VMH, KEGG or MetaCyc, so a group may be only a fragment of its pathway.

1. cobyrinate:L-glutamine amido-ligase (ADP-forming), EC 6.3.5.11
   2 H2O + 2 ATP + 2 L-Glutamine + Cobyrinate <-> 2 ADP + 2 Phosphate + 2 L-Glutamate + 2 H+ + Cob(II)yrinate diamide  (cytosol)
   Genes: 1434655_._3_._peg_._442

2. L-Glutamate:tRNA(Glu) ligase (AMP-forming), EC 6.1.1.17, 6.1.1.24
   ATP + L-Glutamate + tRNA-Glu -> PPi + AMP + H+ + L-Glutamyl-tRNA-Glu  (cytosol)
   Genes: 1434655_._3_._peg_._242

3. Nicotinate-nucleotide:dimethylbenzimidazole phospho-D-ribosyltransferase, EC 2.4.2.21
   Nicotinate ribonucleotide + Dimethylbenzimidazole -> H+ + Niacin + alpha-Ribazole 5'-phosphate  (cytosol)

4. alpha-ribazole 5-phosphate phosphatase, EC 3.1.3.73
   H2O + alpha-Ribazole 5'-phosphate -> Phosphate + alpha-Ribazole  (cytosol)

5. Adenosylcobalamin 5'-phosphate synthase, EC 2.7.8.26
   alpha-Ribazole + Adenosylcobinamide-GDP -> H+ + GMP + Calomide  (cytosol)

6. Fe(II):oxygen oxidoreductase, EC 1.16.3.1
   2 H2O + 4 fe3 -> O2 + 4 H+ + 4 Fe2+  (cytosol)

7. protoheme ferro-lyase (protoporphyrin-forming), EC 4.99.1.1
   Protoporphyrin + Fe2+ <-> Heme + 2 H+  (cytosol)
   Genes: 1434655_._3_._peg_._193

8. S-Adenosyl-L-methionine:uroporphyrin-III C-methyltransferase, EC 4.99.1.4
   Sirohydrochlorin + Fe2+ -> 2 H+ + Siroheme  (cytosol)

9. Protoporphyrinogen-IX:oxygen oxidoreductase, EC 1.3.3.4
   6 H2O + 2 Protoporphyrin -> 3 O2 + 2 ProtoporphyrinogenIX  (cytosol)

10. Coproporphyrinogen:oxygen oxidoreductase(decarboxylating), EC 1.3.3.3
   2 H2O + 2 CO2 + ProtoporphyrinogenIX -> O2 + 2 H+ + CoproporphyrinogenIII  (cytosol)

11. Uroporphyrinogen-III carboxy-lyase, EC 4.1.1.37
   4 CO2 + CoproporphyrinogenIII -> 4 H+ + UroporphyrinogenIII  (cytosol)

12. S-Adenosyl-L-methionine:uroporphyrin-III C-methyltransferase, EC 2.1.1.107
   2 S-Adenosyl-L-methionine + UroporphyrinogenIII -> 2 S-Adenosyl-homocysteine + H+ + Precorrin 2  (cytosol)

13. S-Adenosyl-L-methionine:uroporphyrin-III C-methyltransferase, EC 1.3.1.76
   NAD + Precorrin 2 -> NADH + 2 H+ + Sirohydrochlorin  (cytosol)

14. ATP:cobinamide Cobeta-adenosyltransferase, EC 2.5.1.17
   ATP + H+ + Cobinamide -> Triphosphate + Adenosyl cobinamide  (cytosol)

15. Adenosyl cobinamide kinase, EC 2.7.1.156
   ATP + Adenosyl cobinamide -> ADP + H+ + Adenosyl cobinamide phosphate  (cytosol)

16. Adenosyl cobinamide phosphate guanyltransferase, EC 2.7.7.62
   GTP + Adenosyl cobinamide phosphate -> PPi + H+ + Adenosylcobinamide-GDP  (cytosol)